Pathway: Glycerolipid metabolism - Helicobacter pylori Shi417
KEGG pathway hhr00561
Organism: Helicobacter pylori Shi417 (Prokaryotes > Bacteria > Campylobacterota > Helicobacter)
The steps and any description are KEGG's general ones. This genome's genes are matched to them by orthology.
Class: Metabolism > Lipid metabolism

Reactions:
  1-Acyl-sn-glycerol 3-phosphate => Phosphatidate. Phosphatidate + CoA <=> 1-Acyl-sn-glycerol 3-phosphate + Acyl-CoA (R02241, EC 2.3.1.51). Catalysed by 1-acyl-sn-glycerol-3-phosphate acyltransferase: HPSH417_06625.
  Acyl phosphate + sn-Glycerol 3-phosphate => 1-Acyl-sn-glycerol 3-phosphate. Acyl phosphate + sn-Glycerol 3-phosphate <=> 1-Acyl-sn-glycerol 3-phosphate + Orthophosphate (R12241, EC 2.3.1.275). Catalysed by acyl phosphate:glycerol-3-phosphate acyltransferase: HPSH417_07365.
  1,2-Diacyl-sn-glycerol => Phosphatidate. ATP + 1,2-Diacyl-sn-glycerol <=> ADP + Phosphatidate (R02240, EC 2.7.1.107). Catalysed by diacylglycerol kinase (ATP): HPSH417_03360.
  Glycerol <=> D-Glyceraldehyde. Glycerol + NADP+ <=> D-Glyceraldehyde + NADPH + H+ (R01041, EC 1.1.1.2). Catalysed by alcohol dehydrogenase (NADP+): HPSH417_05210.
  Acyl-[acyl-carrier protein] => Acyl phosphate. Acyl-[acyl-carrier protein] + Orthophosphate <=> Acyl phosphate + Acyl-carrier protein (R12240, EC 2.3.1.274). Catalysed by phosphate acyltransferase: HPSH417_01005.
